One subsystem of Generated by homology with MetaCyc database (JunGeng/Microbiota-D3), a genome-scale metabolic model of Bacteroides uniformis ATCC 8492: 4 reactions and 4 genes.

- ATP + (R)-glycerate → 2-phospho-D-glycerate + ADP + H+ in the system. glycerate 2-kinase (EC 2.7.1.165), encoded by QWU49_RS12290 [WP_034525615.1].
- 2-phospho-D-glycerate ⇌ phosphoenolpyruvate + H2O in the system. enolase;phosphoglycerate enolase;phosphopyruvate hydratase (EC 4.2.1.11), encoded by eno [WP_005826824.1] or eno [WP_005831501.1].
- ADP + phosphoenolpyruvate + H+ → ATP + pyruvate in the system. pyruvate kinase (EC 2.7.1.40), encoded by pyk [WP_005830765.1].
- CoA + 2 Oxidized-ferredoxins + pyruvate ⇌ acetyl-CoA + CO2 + H+ + 2 Reduced-ferredoxins in the system. pyruvate synthase;pyruvate:ferredoxin oxidoreductase;pyruvate ferredoxin oxidoreductase;pyruvate-ferredoxin oxidoreductase (EC 1.2.7.1), encoded by nifJ [WP_005826291.1].

Genes: QWU49_RS12290, nifJ, eno, pyk

Subsystem: Entner-Doudoroff pathway II (non-phosphorylative)